Path2Models BMID000000142497: Phenylalanine, tyrosine and tryptophan biosynthesis
Organism: Candidatus Portiera aleyrodidarum BT-QVLC
27 reactions and 16 genes.
The model assigns no subsystems; reactions are grouped by the KEGG pathway of their KEGG reaction, so a group may be only a fragment of its pathway. Arrows are two-way because the pipeline did not curate directions.

1. L-serine hydro-lyase [adding 1-C-(indol-3-yl)glycerol 3-phosphate; L-tryptophan and glyceraldehyde-3-phosphate-forming] (MNXR5139_i), EC 4.2.1.20
   H2O + D-glyceraldehyde 3-phosphate + L-tryptophan zwitterion <=> L-serine + (1S,2R)-1-C-(indol-3-yl)glycerol 3-phosphate(2-)  (intracellular)
   Genes: PAQ_231 or PAQ_232

2. (1S,2R)-1-C-(indol-3-yl)glycerol 3-phosphate D-glyceraldehyde-3-phosphate-lyase (MNXR5141_i), EC 4.1.2.8, 4.2.1.20
   indole + D-glyceraldehyde 3-phosphate <=> (1S,2R)-1-C-(indol-3-yl)glycerol 3-phosphate(2-)  (intracellular)
   Genes: PAQ_232

3. 1-(2-Carboxyphenylamino)-1-deoxy-D-ribulose-5-phosphate carboxy-lyase(cyclizing) (MNXR3091_i), EC 4.1.1.48
   H(+) + 1-(2-carboxylatophenylamino)-1-deoxy-D-ribulose 5-phosphate(3-) <=> CO(2) + H2O + (1S,2R)-1-C-(indol-3-yl)glycerol 3-phosphate(2-)  (intracellular)
   Genes: PAQ_250

4. prephenate hydro-lyase (decarboxylating; phenylpyruvate-forming) (MNXR4404_i), EC 1.3.1.12, 4.2.1.51, 4.2.1.91
   H(+) + prephenate <=> CO(2) + H2O + keto-phenylpyruvate  (intracellular)
   Genes: PAQ_154

5. L-arogenate hydro-lyase (decarboxylating; L-phenylalanine-forming) (MNXR8552_i), EC 4.2.1.51, 4.2.1.91
   H(+) + L-arogenate(1-) <=> CO(2) + H2O + L-phenylalanine  (intracellular)
   Genes: PAQ_154

6. L-Phenylalanine:2-oxoglutarate aminotransferase (MNXR32168_i), EC 2.6.1.1, 2.6.1.24, 2.6.1.42, 2.6.1.5, 2.6.1.57, 2.6.1.58, 2.6.1.60, 2.6.1.7, 2.6.1.9
   2-oxoglutarate + L-phenylalanine <=> keto-phenylpyruvate + L-glutamate  (intracellular)
   Genes: PAQ_272

7. Chorismate pyruvate-lyase (amino-accepting) (MNXR32743_i), EC 4.1.3.27
   H(+) + anthranilate + pyruvate + L-glutamate <=> chorismate(2-) + L-glutamine zwitterion  (intracellular)
   Genes: PAQ_247 or PAQ_248

8. 5-O-(1-Carboxyvinyl)-3-phosphoshikimate phosphate-lyase (chorismate-forming) (MNXR1160_i), EC 4.2.3.5
   chorismate(2-) + phosphate <=> 5-O-(1-carboxylatovinyl)-3-phosphonatoshikimate  (intracellular)
   Genes: PAQ_159

9. Phosphoenolpyruvate:3-phosphoshikimate 5-O-(1-carboxyvinyl)-transferase (MNXR4464_i), EC 2.5.1.19
   3-phosphoshikimate + phosphoenolpyruvate <=> 5-O-(1-carboxylatovinyl)-3-phosphonatoshikimate + phosphate  (intracellular)
   Genes: PAQ_153

10. chorismate pyruvate-lyase (amino-accepting; anthranilate-forming) (MNXR729_i), EC 4.1.3.27
   H(+) + anthranilate + H2O + pyruvate <=> NH4(+) + chorismate(2-)  (intracellular)
   Genes: PAQ_247 or PAQ_248

11. Chorismate pyruvatemutase (MNXR1159_i), EC 5.4.99.5
   chorismate(2-) <=> prephenate  (intracellular)
   Genes: PAQ_154

12. L-phenylalanine:NAD+ oxidoreductase (deaminating) (MNXR7121_i), EC 1.4.1.20, 1.4.1.9
   H2O + NAD(+) + L-phenylalanine <=> H(+) + NADH(2-) + NH4(+) + keto-phenylpyruvate  (intracellular)
   Genes: PAQ_272

13. shikimate:NAD+ 3-oxidoreductase (MNXR56274_i), EC 1.1.1.-, 1.1.1.25, 1.1.1.282
   H(+) + NADH(2-) + 3-Dehydroshikimate <=> shikimate + NAD(+)  (intracellular)
   Genes: PAQ_210

14. ATP:shikimate 3-phosphotransferase (MNXR4842_i), EC 2.7.1.71
   H(+) + 3-phosphoshikimate + ADP <=> ATP + shikimate  (intracellular)
   Genes: PAQ_168

15. Shikimate:NADP+ 3-oxidoreductase (MNXR55917_i), EC 1.1.1.25, 1.1.1.282
   H(+) + NADPH + 3-Dehydroshikimate <=> NADP(+) + shikimate  (intracellular)
   Genes: PAQ_210

16. Shikimate:pyrroloquinoline-quinone 3-oxidoreductase (MNXR59365_i), EC 1.1.5.8, 1.1.99.25
   3-Dehydroshikimate + pyrroloquinoline quinol(3-) <=> pyrroloquinoline quinone + shikimate  (intracellular)
   Genes: PAQ_210

17. L-Phenylalanine:oxygen oxidoreductase (deaminating) (MNXR10200_i), EC 1.4.3.2
   H2O + dioxygen + L-phenylalanine <=> NH4(+) + keto-phenylpyruvate + hydrogen peroxide  (intracellular)
   Genes: PAQ_272

18. L-Tyrosine:oxygen oxidoreductase (deaminating) (MNXR14134_i), EC 1.4.3.2
   H(+) + H2O + dioxygen + L-tyrosine zwitterion <=> H(+) + NH4(+) + 3-(4-hydroxyphenyl)pyruvate + hydrogen peroxide  (intracellular)
   Genes: PAQ_272

19. L-tyrosine:2-oxoglutarate aminotransferase (MNXR32524_i), EC 2.6.1.1, 2.6.1.5, 2.6.1.57, 2.6.1.9
   2-oxoglutarate + L-tyrosine zwitterion <=> 3-(4-hydroxyphenyl)pyruvate + L-glutamate  (intracellular)
   Genes: PAQ_272

20. L-tyrosine:pyruvate aminotransferase (MNXR18726_i), EC 2.6.1.58
   pyruvate + L-tyrosine zwitterion <=> 3-(4-hydroxyphenyl)pyruvate + L-alanine zwitterion  (intracellular)
   Genes: PAQ_272

21. L-phenylalanine:pyruvate aminotransferase (MNXR8072_i), EC 2.6.1.58
   pyruvate + L-phenylalanine <=> keto-phenylpyruvate + L-alanine zwitterion  (intracellular)
   Genes: PAQ_272

22. L-serine hydro-lyase (adding indole; L-tryptophan-forming) (MNXR5140_i), EC 4.2.1.122, 4.2.1.20
   H2O + L-tryptophan zwitterion <=> indole + L-serine  (intracellular)
   Genes: PAQ_231 or PAQ_232

23. Phosphoenolpyruvate:D-erythrose-4-phosphate C-(1-carboxyvinyl)transferase (phosphate hydrolysing, 2-carboxy-2-oxoethyl-forming) (MNXR1486_i), EC 2.5.1.54, 4.1.2.15
   H2O + D-erythrose 4-phosphate(2-) + phosphoenolpyruvate <=> 7-phospho-2-dehydro-3-deoxy-D-arabino-heptonate + phosphate  (intracellular)
   Genes: PAQ_174

24. 2-Dehydro-3-deoxy-D-arabino-heptonate 7-phosphate phosphate-lyase (cyclyzing) (MNXR1594_i), EC 4.2.3.4, 4.6.1.3
   (-)-3-dehydroquinate + phosphate <=> 7-phospho-2-dehydro-3-deoxy-D-arabino-heptonate  (intracellular)
   Genes: PAQ_167

25. N-(5-Phospho-D-ribosyl)anthranilate:pyrophosphate phosphoribosyl-transferase (MNXR55047_i), EC 2.4.2.18
   anthranilate + 5-phosphoribosyl diphosphate <=> diphosphate(3-) + N-(5-phosphonato-beta-D-ribosyl)anthranilate  (intracellular)
   Genes: PAQ_249

26. N-(5-Phospho-beta-D-ribosyl)anthranilate ketol-isomerase (MNXR4422_i), EC 5.3.1.24
   N-(5-phosphonato-beta-D-ribosyl)anthranilate <=> 1-(2-carboxylatophenylamino)-1-deoxy-D-ribulose 5-phosphate(3-)  (intracellular)
   Genes: PAQ_041

27. 3-Dehydroquinate hydro-lyase (MNXR55233_i), EC 4.2.1.10
   H2O + 3-Dehydroshikimate <=> (-)-3-dehydroquinate  (intracellular)
   Genes: PAQ_203

Genes: PAQ_231, PAQ_232, PAQ_174, PAQ_159, PAQ_250, PAQ_041, PAQ_249, PAQ_247, PAQ_248, PAQ_154, PAQ_153, PAQ_168, PAQ_210, PAQ_203, PAQ_167, PAQ_272